One subsystem of EMBL GEMs Porphyromonas asaccharolytica DSM 20707, a genome-scale metabolic model of Porphyromonas asaccharolytica DSM 20707: 3 reactions and 2 genes.
The model file names no subsystems; reactions are grouped by the subsystem or pathway that their identifiers have in BiGG, VMH, KEGG or MetaCyc, so a group may be only a fragment of its pathway.

- ATP + CoA + Hexadecanoate (n-C16:0) => AMP + Palmitoyl-CoA (n-C16:0CoA) + Diphosphate in the cytosol. Fatty acid  CoA ligase  hexadecanoate (EC 6.2.1.3), encoded by PORAS_RS07215 [WP_004331238_1] or PORAS_RS01610 [WP_013759938_1].
- ATP + CoA + Hexadecenoate (n-C16:1) => AMP + Hexadecenoyl-CoA (n-C16:1CoA) + Diphosphate in the cytosol. Fatty acid  CoA ligase  hexadecenoate, encoded by PORAS_RS07215 [WP_004331238_1].
- ATP + CoA + Octadecenoate (n-C18:1) => AMP + Octadecenoyl-CoA (n-C18:1CoA) + Diphosphate in the cytosol. Fatty acid  CoA ligase  octadecenoate, encoded by PORAS_RS07215 [WP_004331238_1].

Subsystem: Fatty acid activation